One subsystem of JX_bin_9_pep (JianfengLiu1/Biohydrogen_GEMs_iMeta), a genome-scale metabolic model of an organism or community that the file does not name: 3 reactions and 3 genes.
The model file names no subsystems; reactions are grouped by the subsystem or pathway that their identifiers have in BiGG, VMH, KEGG or MetaCyc, so a group may be only a fragment of its pathway.

- 2 Ferrocytochrome C [cytosol] + 4 H+ [cytosol] + 0.5 O2 [cytosol] → 2 Ferricytochrome c [cytosol] + H2O [cytosol] + 2 H+ [periplasm]. Cytochrome-c oxidase (2 protons translocated) periplasm (EC 1.9.3.1), no gene assigned. MetaNetX MNXR138189.
- 2 Ferricytochrome c [cytosol] + H+ [cytosol] + Menaquinol 8 [cytosol] → 2 Ferrocytochrome C [cytosol] + 3 H+ [periplasm] + Menaquinone 8 [cytosol]. Menaquinone cytochrome oxidoreductase (periplasmic) 3 proton translocated / 2e-, encoded by JX_bin_9_GM000153. MetaNetX MNXR138201.
- FADH2 + Menaquinone 8 → FAD + Menaquinol 8 in the cytosol. Menaquinone:FAD oxidoreductase, encoded by JX_bin_9_GM000198 or JX_bin_9_GM001322 or (JX_bin_9_GM000198 and JX_bin_9_GM001322). MetaNetX MNXR99213.

Subsystem: Energy Metabolism